zhow (y1zh2/the-GEM-of-Kosakonia): Inorganic Ion Transport and Metabolism
Organism: an organism or community that the file does not name
101 reactions and 94 genes.
The model file names no subsystems; reactions are grouped by the subsystem or pathway that their identifiers have in BiGG, VMH, KEGG or MetaCyc, so a group may be only a fragment of its pathway.

reaction | equation | compartment | EC | gene rule | PMID
ASR: Arsenate reductase | Arsenate + 2 Reduced glutathione + 2 H+ → Arsenite + Oxidized glutathione + H2O | cytosol | 1.20.4.1 | orf01186 or (orf01775 and orf02713) | -
CA2t3pp: Calcium (Ca+2) transport out via proton antiport (periplasm) | Calcium [cytosol] + H+ [periplasm] → Calcium [periplasm] + H+ [cytosol] | several | - | orf02033 | -
CAt6pp: Calcium / sodium antiporter (1:1) | Calcium [cytosol] + Sodium [periplasm] ⇌ Calcium [periplasm] + Sodium [cytosol] | several | - | orf00475 | -
CLt3_2pp: Chloride transport out via proton antiport (2:1) (periplasm) | 2 Chloride [cytosol] + H+ [periplasm] → 2 Chloride [periplasm] + H+ [cytosol] | several | - | orf03530 | -
CU1Opp: Cuprous Oxidase (Cu+1) | 4 Cu+ + 4 H+ + O2 → 4 Copper + 2 H2O | periplasm | 1.16.3 | orf03555 | -
CU2tpp: Copper transport in via permease (no H+) | Copper [periplasm] → Copper [cytosol] | several | - | orf00585 | -
CU2abcpp: Copper (Cu+2) ABC transporter (periplasm) | ATP [cytosol] + Copper [cytosol] + H2O [cytosol] → ADP [cytosol] + Copper [periplasm] + H+ [cytosol] + Phosphate [cytosol] | several | 3.6.3.4 | orf00263 | -
DHBSZ3FEtonex: 23dhbsz3  Fe III import | 2-3-dihydroxybenzoylserine trimer-Fe-III [extracellular space] + H+ [periplasm] → 2-3-dihydroxybenzoylserine trimer-Fe-III [periplasm] + H+ [cytosol] | several | - | (orf00620 and orf00621 and orf02069) or (orf00620 and orf00621 and orf01474 and orf02069) or (orf00620 and orf00621 and orf02069 and orf03170) | -
DHBSZ3FEabcpp: 23dhbsz3 Fe III transport via ABC system periplasm | ATP [cytosol] + 2-3-dihydroxybenzoylserine trimer-Fe-III [periplasm] + H2O [cytosol] → ADP [cytosol] + 2-3-dihydroxybenzoylserine trimer-Fe-III [cytosol] + H+ [cytosol] + Phosphate [cytosol] | several | - | orf03161 and orf03163 and orf03164 and orf03165 | -
FE3DHBZS3R: Fe(III)-(2,3-dihydroxybenzoylserine)3 reductase via NADPH | 2 2-3-dihydroxybenzoylserine trimer-Fe-III + NADPH → 2 2-3-dihydroxybenzoylserine trimer + 2 Fe2+ + 3 H+ + NADP+ | cytosol | - | orf00565 | -
DHBZS3H: 23DHBS polymer hydrolase | 2-3-dihydroxybenzoylserine trimer + H2O → 2-3-dihydroxybenzoylserine dimer + 2,3-dihydroxybenzoylserine + H+ | cytosol | - | orf03168 | -
DHBZS2H: 23DHBS polymer hydrolase | 2-3-dihydroxybenzoylserine dimer + H2O → 2 2,3-dihydroxybenzoylserine + H+ | cytosol | - | orf03168 | -
FE2t3pp: Iron (Fe+2) transport out via proton antiport (periplasm) | Fe2+ [cytosol] + H+ [periplasm] → Fe2+ [periplasm] + H+ [cytosol] | several | - | orf04209 | -
FE2abcpp: Iron (II) transport via ABC system (periplasm) | ATP [cytosol] + Fe2+ [periplasm] + H2O [cytosol] → ADP [cytosol] + Fe2+ [cytosol] + H+ [cytosol] + Phosphate [cytosol] | several | - | orf00312 or orf02019 | -
FE2t2pp: Iron (II) transport in via proton symport (periplasm) | Fe2+ [periplasm] + H+ [periplasm] → Fe2+ [cytosol] + H+ [cytosol] | several | - | orf01250 | -
FE2tpp: Iron (+2) transport in via permease (no H+) | Fe2+ [periplasm] → Fe2+ [cytosol] | several | - | orf00585 | -
FEROpp: Ferroxidase | 4 Fe2+ + 4 H+ + O2 → 4 Iron (Fe3+) + 2 H2O | periplasm | 1.16.3.1 | orf00371 or orf03555 | -
FE3abcpp: Iron (III) transport via ABC system (periplasm to cytoplasm) | ATP [cytosol] + Iron (Fe3+) [periplasm] + H2O [cytosol] → ADP [cytosol] + Iron (Fe3+) [cytosol] + H+ [cytosol] + Phosphate [cytosol] | several | 3.6.3.30 | orf00949 or orf02305 | -
FEDHBZS3R1: Fe3dhbzs3 Fe III reduction and offloading | FADH2 + 2 2-3-dihydroxybenzoylserine trimer-Fe-III → 2 2-3-dihydroxybenzoylserine trimer + FAD + 2 Fe2+ + 4 H+ | cytosol | - | orf03168 | -
FEDHBZS3R2: Fe3dhbzs3 Fe III reduction and offloading | 2 2-3-dihydroxybenzoylserine trimer-Fe-III + Reduced FMN → 2 2-3-dihydroxybenzoylserine trimer + 2 Fe2+ + FMN C17H19N4O9P + 4 H+ | cytosol | - | orf03168 | -
FEDHBZS3R3: Fe3dhbzs3 Fe III reduction and offloading | 2 2-3-dihydroxybenzoylserine trimer-Fe-III + Reduced riboflavin → 2 2-3-dihydroxybenzoylserine trimer + 2 Fe2+ + 4 H+ + Riboflavin C17H20N4O6 | cytosol | - | orf03168 | -
FDMO: FMNH2-dependent monooxygenase | Reduced FMN + Isethionic acid + O2 → FMN C17H19N4O9P + Glycolaldehyde + H2O + H+ + Sulfite | cytosol | 1.14.14.5 | orf02319 or orf02811 | -
FDMO2: FMNH2-dependent monooxygenase (methanesulfonate) | Reduced FMN + Methanesulfonate + O2 → Formaldehyde + FMN C17H19N4O9P + H2O + H+ + Sulfite | cytosol | 1.14.14.34, 1.14.14.5 | orf02811 | -
FDMO3: FMNH2-dependent monooxygenase (ethanesulfonate) | Ethanesulfonate + Reduced FMN + O2 → Acetaldehyde + FMN C17H19N4O9P + H2O + H+ + Sulfite | cytosol | - | orf02811 | -
FDMO4: FMNH2-dependent monooxygenase (butanesulfonate) | Butanesulfonate + Reduced FMN + O2 → Butanal + FMN C17H19N4O9P + H2O + H+ + Sulfite | cytosol | 1.14.14.5 | orf02811 | -
FDMO6: FMNH2-dependent monooxygenase (sulfoacetate) | Reduced FMN + O2 + Sulfoacetate → FMN C17H19N4O9P + Glyoxylate + H2O + H+ + Sulfite | cytosol | - | orf02811 | -
FE3DCITR5: Ferric-dicitrate reductase via nadph | 2 Fe(III)dicitrate + NADPH → 4 Citrate + 2 Fe2+ + H+ + NADP+ | cytosol | - | orf00565 | -
STAS: Staphyloferrin A synthase | 2 ATP + 2 Citrate + 3 H+ + Ornithine → 2 AMP + 2 Diphosphate + Staphyloferrin A | cytosol | - | - | -
FE3DCITabcpp: Iron transport from ferric-dicitrate via ABC system (periplasm) | ATP [cytosol] + Fe(III)dicitrate [periplasm] + H2O [cytosol] → ADP [cytosol] + 2 Citrate [cytosol] + Iron (Fe3+) [cytosol] + H+ [cytosol] + Phosphate [cytosol] | several | - | orf00155 or (orf03755 and orf03756 and orf03757) | -
FE3DHBZSabcpp: Ferric 2,3-dihydroxybenzoylserine transport via ABC system (periplasm) | ATP [cytosol] + Ferric 2,3-dihydroxybenzoylserine [periplasm] + H2O [cytosol] → ADP [cytosol] + Ferric 2,3-dihydroxybenzoylserine [cytosol] + H+ [cytosol] + Phosphate [cytosol] | several | - | orf03161 and orf03163 and orf03164 and orf03165 | -
FE3DHBZR: Release of Fe(III) from ferric 2,3-dihydroxybenzoylserine | Ferric 2,3-dihydroxybenzoylserine → 2,3-dihydroxybenzoylserine + Iron (Fe3+) | cytosol | - | - | -
FEENTERabcpp: Fe-enterobactin transport via ABC system (periplasm) | ATP [cytosol] + Fe-enterobactin [periplasm] + H2O [cytosol] → ADP [cytosol] + Fe-enterobactin [cytosol] + H+ [cytosol] + Phosphate [cytosol] | several | 3.6.3.34 | orf03161 and orf03163 and orf03164 and orf03165 | -
ENTERES2: Enterochelin Esterase (Fe containing) | Fe-enterobactin + 3 H2O → 3 2,3-dihydroxybenzoylserine + Iron (Fe3+) + 2 H+ | cytosol | - | orf03168 | -
FEENTERES: Enterochelin Esterase (Fe containing) | Fe-enterobactin + H2O + H+ → 2-3-dihydroxybenzoylserine trimer-Fe-III | cytosol | - | orf03168 | -
FEENTERR1: Fe-enterobactin reduction (Fe(III)-unloading) | FADH2 + 2 Fe-enterobactin → 2 Enterochelin + FAD + 2 Fe2+ + 2 H+ | cytosol | - | orf03168 | -
ENTERES: Enterochelin Esterase | Enterochelin + 3 H2O → 3 2,3-dihydroxybenzoylserine + 2 H+ | cytosol | 3.1.1 | orf03168 | -
ENTERH: Enterobactin hydrolase | Enterochelin + H2O → 2-3-dihydroxybenzoylserine trimer | cytosol | - | orf03168 | -
FEENTERR2: Fe-enterobactin reduction (Fe(III)-unloading) | 2 Fe-enterobactin + Reduced FMN → 2 Enterochelin + 2 Fe2+ + FMN C17H19N4O9P + 2 H+ | cytosol | - | orf03168 | -
FEENTERR3: Fe-enterobactin reduction (Fe(III)-unloading) | 2 Fe-enterobactin + Reduced riboflavin → 2 Enterochelin + 2 Fe2+ + 2 H+ + Riboflavin C17H20N4O6 | cytosol | - | orf03168 | -
FEENTERR4: Fe-enterobactin reduction via nadph | 2 Fe-enterobactin + NADPH → 2 Enterochelin + 2 Fe2+ + H+ + NADP+ | cytosol | - | orf00565 | -
FEENTERtex: Enterochelin transport (secretion periplasm) | Enterochelin [periplasm] + H+ [periplasm] → Enterochelin [extracellular space] + H+ [cytosol] | several | - | orf00592 | -
FEOXAMabcpp: Ferroxamine transport via ABC system (periplasm) | ATP [cytosol] + Generic ferrioxamine-Fe-III [periplasm] + H2O [cytosol] → ADP [cytosol] + Generic ferrioxamine-Fe-III [cytosol] + H+ [cytosol] + Phosphate [cytosol] | several | - | (orf03532 and orf03533 and orf03534) or (orf03755 and orf03756 and orf03757) | -
FEOXAMR1: Ferroxamine reductase | FADH2 + 2 Generic ferrioxamine-Fe-III → FAD + 2 Fe2+ + 2 Ferroxamine minus Fe(3) + 2 H+ | cytosol | - | orf03690 or orf04094 | -
FEOXAMUtpp: Ferroxamine (minus Fe3) secretion (to periplasm) | Ferroxamine minus Fe(3) [cytosol] + H+ [periplasm] → Ferroxamine minus Fe(3) [periplasm] + H+ [cytosol] | several | - | - | -
FEOXAMUtex: Ferroxamine (minus Fe3) secretion (to extracellular) | Ferroxamine minus Fe(3) [periplasm] + H+ [periplasm] → Ferroxamine minus Fe(3) [extracellular space] + H+ [cytosol] | several | - | - | -
FEOXAMR2: Ferroxamine reductase | 2 Generic ferrioxamine-Fe-III + Reduced FMN → 2 Fe2+ + 2 Ferroxamine minus Fe(3) + FMN C17H19N4O9P + 2 H+ | cytosol | - | orf03690 or orf04094 | -
FEOXAMR3: Ferroxamine reductase | 2 Generic ferrioxamine-Fe-III + Reduced riboflavin → 2 Fe2+ + 2 Ferroxamine minus Fe(3) + 2 H+ + Riboflavin C17H20N4O6 | cytosol | - | orf03690 or orf04094 | -
HG2abcpp: Mercury (Hg+2) ABC transporter (periplasm) | ATP [cytosol] + H2O [cytosol] + Mercury charged 2 [cytosol] → ADP [cytosol] + H+ [cytosol] + Mercury charged 2 [periplasm] + Phosphate [cytosol] | several | - | orf00263 | -
HG2t3pp: Mercury (Hg+2) transport out via proton antiport (periplasm) | H+ [periplasm] + Mercury charged 2 [cytosol] → H+ [cytosol] + Mercury charged 2 [periplasm] | several | - | orf04209 | -
MG2tpp: Magnesium (+2) transport in via diffusion | Magnesium [periplasm] → Magnesium [cytosol] | several | - | orf01438 or orf04122 | -
MG2uabcpp: Magnesium (Mg+2) ABC transporter (ubtake, periplasm) | ATP [cytosol] + H2O [cytosol] + Magnesium [periplasm] → ADP [cytosol] + H+ [cytosol] + Magnesium [cytosol] + Phosphate [cytosol] | several | 3.6.3.2 | orf01310 or orf03817 | -
MOBDabcpp: Molybdate transport via ABC system (periplasm) | ATP [cytosol] + H2O [cytosol] + Molybdate [periplasm] → ADP [cytosol] + H+ [cytosol] + Molybdate [cytosol] + Phosphate [cytosol] | several | 3.6.3.29 | (orf00949 and orf01214) or (orf03006 and orf03007 and orf03008) or (orf01213 and orf01214 and orf01215 and orf01216) or (orf01214 and orf01215 and orf01216 and orf04207) | -
N2Otpp: Nitrious oxide transport (diffusion) | Nitrous oxide [periplasm] ⇌ Nitrous oxide [cytosol] | several | - | none (spontaneous) | -
NAt3_2pp: Sodium proton antiporter (H:NA is 2) (periplasm) | 2 H+ [periplasm] + Sodium [cytosol] → 2 H+ [cytosol] + Sodium [periplasm] | several | - | orf03644 or orf03878 | -
NAt3pp: Sodium transport out via proton antiport (cytoplasm to periplasm) | H+ [periplasm] + Sodium [cytosol] → H+ [cytosol] + Sodium [periplasm] | several | - | orf01449 or orf02033 or orf02898 | -
NH4tpp: Ammonia reversible transport (periplasm) | Ammonium [periplasm] ⇌ Ammonium [cytosol] | several | - | orf03272 (can also be spontaneous) | -
NOtpp: NO transport (diffusion) | Nitric oxide [periplasm] ⇌ Nitric oxide [cytosol] | several | - | none (spontaneous) | -
O2tpp: O2 transport via diffusion (periplasm) | O2 [periplasm] ⇌ O2 [cytosol] | several | - | none (spontaneous) | -
PIt2rpp: Phosphate reversible transport via symport (periplasm) | H+ [periplasm] + Phosphate [periplasm] → H+ [cytosol] + Phosphate [cytosol] | several | - | orf00228 | -
PItpp: Phosphate export via facillated diffusion (periplasm) | Phosphate [cytosol] → Phosphate [periplasm] | several | - | orf04045 | -
PIuabcpp: Phosphate transport via ABC system (uptake, periplasm) | ATP [cytosol] + H2O [cytosol] + Phosphate [periplasm] → ADP [cytosol] + H+ [cytosol] + 2 Phosphate [cytosol] | several | 3.6.3.27 | orf04318 and orf04319 and orf04320 and orf04321 | -
SALCHS4FEHpp: Salmochelin s4 fe3 hydrolase | H2O + Salmochelin-S4-Fe-III → Salmochelin-S2-Fe-III | periplasm | - | orf02912 | -
SALCHS2FEabcpp: Salmochelin s2 Fe III transport via ABC system periplasm | ATP [cytosol] + H2O [cytosol] + Salmochelin-S2-Fe-III [periplasm] → ADP [cytosol] + H+ [cytosol] + Phosphate [cytosol] + Salmochelin-S2-Fe-III [cytosol] | several | - | orf03161 and orf03163 and orf03164 and orf03165 | -
SALCHS2FER3: Salmochelin s2 Fe III reduction and offloading | Reduced riboflavin + 2 Salmochelin-S2-Fe-III → 2 Fe2+ + 4 H+ + Riboflavin C17H20N4O6 + 2 Salmochelin-S2 | cytosol | - | - | -
SALCHS2H: Salmochelin s2 hydrolase | H2O + Salmochelin-S2 → Salmochelin-S1 + Salmochelin-SX | cytosol | - | - | -
SALCHS1H: Salmochelin s1 hydrolase | H2O + Salmochelin-S1 → 2,3-dihydroxybenzoylserine + Salmochelin-SX + H+ | cytosol | - | - | -
SALCHS4FEabcpp: Salmochelin S4 Fe III transport via ABC system periplasm | ATP [cytosol] + H2O [cytosol] + Salmochelin-S4-Fe-III [periplasm] → ADP [cytosol] + H+ [cytosol] + Phosphate [cytosol] + Salmochelin-S4-Fe-III [cytosol] | several | - | orf03161 and orf03163 and orf03164 and orf03165 | -
SALCHS4FER1: Salmochelin S4 Fe III reduction Fe III unloading | FADH2 + 2 Salmochelin-S4-Fe-III → FAD + 2 Fe2+ + 4 H+ + 2 Salmochelin-S4 | cytosol | - | - | -
SALCHS4Hpp: Salmochelin s4 hydrolase | H2O + Salmochelin-S4 → Salmochelin-S2 | periplasm | - | orf02912 | -
SELabcpp: Selenatenate transport via ABC system (periplasm) | ATP [cytosol] + H2O [cytosol] + Selenate [periplasm] → ADP [cytosol] + H+ [cytosol] + Phosphate [cytosol] + Selenate [cytosol] | several | - | (orf01213 and orf01214 and orf01215 and orf01216) or (orf01214 and orf01215 and orf01216 and orf04207) | -
SELR: Selenate reductase | Menaquinol 8 + Selenate → H2O + Menaquinone 8 + Selenite | cytosol | - | (orf02369 and orf02371) or (orf02370 and orf02371) or (orf02369 and orf02370 and orf02371) | -
SELtpp: Selenate transport via proton symport (periplasm) | 2 H+ [periplasm] + Selenate [periplasm] → 2 H+ [cytosol] + Selenate [cytosol] | several | - | orf01213 and orf01214 and orf01215 and orf01216 | -
SLNTabcpp: Selenite ABC transporter (periplasm) | ATP [cytosol] + H2O [cytosol] + Selenite [periplasm] → ADP [cytosol] + H+ [cytosol] + Phosphate [cytosol] + Selenite [cytosol] | several | - | (orf01213 and orf01214 and orf01215 and orf01216) or (orf01214 and orf01215 and orf01216 and orf04207) | -
SLNTtpp: Selenite transport via proton symport (periplasm) | H+ [periplasm] + Selenite [periplasm] → H+ [cytosol] + Selenite [cytosol] | several | - | orf01213 and orf01214 and orf01215 and orf01216 | -
SO4t2pp: Sulfate transport in via proton symport (periplasm to cytoplasm) | H+ [periplasm] + Sulfate [periplasm] → H+ [cytosol] + Sulfate [cytosol] | several | - | orf01224 or orf02023 | -
SULabcpp: Sulfate transport via ABC system (periplasm) | ATP [cytosol] + H2O [cytosol] + Sulfate [periplasm] → ADP [cytosol] + H+ [cytosol] + Phosphate [cytosol] + Sulfate [cytosol] | several | 3.6.3.25 | orf00949 or (orf00949 and orf01214) or (orf03006 and orf03007 and orf03008) or (orf01213 and orf01214 and orf01215 and orf01216) or (orf01214 and orf01215 and orf01216 and orf04207) | -
TSULabcpp: Thiosulfate transport via ABC system (periplasm) | ATP [cytosol] + H2O [cytosol] + Thiosulfate [periplasm] → ADP [cytosol] + H+ [cytosol] + Phosphate [cytosol] + Thiosulfate [cytosol] | several | 3.6.3.25 | (orf00949 and orf01214) or (orf01213 and orf01214 and orf01215 and orf01216) or (orf01214 and orf01215 and orf01216 and orf04207) | -
CD2abcpp: Cadmium (Cd+2) ABC transporter (periplasm) | ATP [cytosol] + Cadmium [cytosol] + H2O [cytosol] → ADP [cytosol] + Cadmium [periplasm] + H+ [cytosol] + Phosphate [cytosol] | several | 3.6.3.3, 3.6.3.46 | orf00263 | -
CD2tpp: Cadmium (+2) transport in via permease (no H+) | Cadmium [periplasm] → Cadmium [cytosol] | several | - | orf00585 | -
CD2t3pp: Cadmium (Cd+2) transport out via proton antiport (periplasm) | Cadmium [cytosol] + H+ [periplasm] → Cadmium [periplasm] + H+ [cytosol] | several | - | orf03021 or orf04209 | -
COBALT2abcpp: Cobalt (Co+2) ABC transporter (periplasm) | ATP [cytosol] + Co2+ [cytosol] + H2O [cytosol] → ADP [cytosol] + Co2+ [periplasm] + H+ [cytosol] + Phosphate [cytosol] | several | - | orf00263 | -
COBALT2tpp: Cobalt transport in via permease (no H+) | Co2+ [periplasm] → Co2+ [cytosol] | several | - | orf00585 or orf04122 | -
COBALT2t3pp: Cobalt (Co+2) transport out via proton antiport (periplasm) | Co2+ [cytosol] + H+ [periplasm] → Co2+ [periplasm] + H+ [cytosol] | several | - | orf03021 or orf04209 | -
Kabcpp: Potassium ABC transporter (periplasm) | ATP [cytosol] + H2O [cytosol] + Potassium [periplasm] → ADP [cytosol] + H+ [cytosol] + Potassium [cytosol] + Phosphate [cytosol] | several | 3.6.3.10, 3.6.3.12 | orf03056 or (orf03053 and orf03054) or (orf03053 and orf03054 and orf03055) | -
Kt3pp: Potassium transport out via proton antiport (periplasm) | H+ [periplasm] + Potassium [cytosol] → H+ [cytosol] + Potassium [periplasm] | several | - | orf00358 or orf01449 or orf01894 or orf02033 or orf02898 or orf03221 or orf03629 | -
Kt2pp: Potassium transport in via proton symport (periplasm) | H+ [periplasm] + Potassium [periplasm] → H+ [cytosol] + Potassium [cytosol] | several | - | orf00402 or orf04269 or (orf00402 and orf02109) or (orf00402 and orf04089) or (orf00402 and orf02109 and orf04089) | -
MN2t3pp: Manganese (Mn+2) transport out via proton antiport (periplasm) | H+ [periplasm] + Manganese [cytosol] → H+ [cytosol] + Manganese [periplasm] | several | - | orf03021 or orf04209 | -
MN2tpp: Manganese transport in via permease (no H+) | Manganese [periplasm] → Manganese [cytosol] | several | - | orf00585 | -
MNabc_1: Manganese Mn2 transport via ABC system periplasm | ATP [cytosol] + H2O [cytosol] + Manganese [periplasm] → ADP [cytosol] + H+ [cytosol] + Manganese [cytosol] + Phosphate [cytosol] | several | 3.6.3.35 | orf03667 or (orf00904 and orf00905) | -
NI2abcpp: Nickle (Ni+2) ABC transporter (periplasm) | ATP [cytosol] + H2O [cytosol] + Nickel [cytosol] → ADP [cytosol] + H+ [cytosol] + Nickel [periplasm] + Phosphate [cytosol] | several | 3.6.3.24 | orf00263 | -
NI2tpp: Nickel (+2) transport in via permease (no H+) | Nickel [periplasm] → Nickel [cytosol] | several | - | orf04122 | -
NI2t3pp: Nickle (Ni+2) transport out via proton antiport (periplasm) | H+ [periplasm] + Nickel [cytosol] → H+ [cytosol] + Nickel [periplasm] | several | - | orf03021 or orf04209 | -
NI2uabcpp: Nickel transport via ABC system (uptake, periplasm) | ATP [cytosol] + H2O [cytosol] + Nickel [periplasm] → ADP [cytosol] + H+ [cytosol] + Nickel [cytosol] + Phosphate [cytosol] | several | 3.6.3.24 | orf03817 or (orf00244 and orf00246 and orf00247 and orf00248) or (orf00244 and orf00245 and orf00246 and orf00247 and orf00248) | -
NO2t2rpp: Nitrite transport in via proton symport, reversible (periplasm) | H+ [periplasm] + Nitrite [periplasm] → H+ [cytosol] + Nitrite [cytosol] | several | - | orf02043 | -
NO3t7pp: Nitrate transport in via nitrite antiport (periplasm) | Nitrite [cytosol] + Nitrate [periplasm] → Nitrite [periplasm] + Nitrate [cytosol] | several | - | orf02043 | -
ZN2abcpp: Zinc (Zn+2) ABC transporter, efflux (periplasm) | ATP [cytosol] + H2O [cytosol] + Zinc [cytosol] → ADP [cytosol] + H+ [cytosol] + Phosphate [cytosol] + Zinc [periplasm] | several | 3.6.3.5 | orf00263 | -
ZN2tpp: Zinc transport in via permease (no H+) | Zinc [periplasm] → Zinc [cytosol] | several | - | orf00585 | -
ZN2t3pp: Zinc (Zn+2) transport out via proton antiport (periplasm) | H+ [periplasm] + Zinc [cytosol] → H+ [cytosol] + Zinc [periplasm] | several | - | orf03021 or orf04209 | -
ZNabcpp: Zinc (Zn+2) transport via ABC system (periplasm) | ATP [cytosol] + H2O [cytosol] + Zinc [periplasm] → ADP [cytosol] + H+ [cytosol] + Phosphate [cytosol] + Zinc [cytosol] | several | 3.6.3.5 | orf01827 or orf02804 or orf03667 or (orf01826 and orf01828) or (orf01826 and orf01827 and orf01828) | -
Boundary reactions, periplasm, leaves the system: Salmochelin-S2.
Boundary reactions, extracellular space, both ways: Selenite.